A KEGG organism pathway
Organism: Variovorax sp. EBFNA2 (Prokaryotes > Bacteria > Betaproteobacteria > Variovorax)
Projected from a reference pathway through KEGG orthologs, so not all of it need apply to this organism.
Only part of this genome's gene assignments is listed here.

Genes
icd (RZE79_14515): NADP-dependent isocitrate dehydrogenase [K00031; EC 1.1.1.42]
RZE79_24210: NADP-dependent isocitrate dehydrogenase [K00031; EC 1.1.1.42]
RZE79_09380: aminotransferase class V-fold PLP-dependent enzyme [K00830; EC 2.6.1.44, 2.6.1.45, 2.6.1.51]
RZE79_10465: hydroxymethylglutaryl-CoA lyase [K01640; EC 4.1.3.4]
RZE79_12235: hydroxymethylglutaryl-CoA lyase [K01640; EC 4.1.3.4]
RZE79_26780: CaiB/BaiF CoA-transferase family protein [K01796; EC 5.1.99.4]
RZE79_02160: long-chain fatty acid--CoA ligase [K01897; EC 6.2.1.3]
RZE79_02200: long-chain-fatty-acid--CoA ligase [K01897; EC 6.2.1.3]
RZE79_10930: AMP-binding protein [K01897; EC 6.2.1.3]
RZE79_22090: AMP-binding protein [K01897; EC 6.2.1.3]
RZE79_22720: AMP-binding protein [K01897; EC 6.2.1.3]
RZE79_22805: long-chain fatty acid--CoA ligase [K01897; EC 6.2.1.3]
RZE79_24350: class I adenylate-forming enzyme family protein [K01897; EC 6.2.1.3]
RZE79_25035: long-chain fatty acid--CoA ligase [K01897; EC 6.2.1.3]
RZE79_27425: AMP-binding protein [K01897; EC 6.2.1.3]
RZE79_27585: AMP-binding protein [K01897; EC 6.2.1.3]
RZE79_28260: long-chain fatty acid--CoA ligase [K01897; EC 6.2.1.3]
RZE79_28780: AMP-binding protein [K01897; EC 6.2.1.3]
RZE79_32175: AMP-binding protein [K01897; EC 6.2.1.3]
RZE79_02740: catalase [K03781; EC 1.11.1.6]
RZE79_12865: catalase [K03781; EC 1.11.1.6]

Name of this pathway: Peroxisome - Variovorax sp. EBFNA2
KEGG pathway vae04146
Class: Cellular Processes > Transport and catabolism
